AGORA2 Helicobacter pylori Hp H 21: Fatty acid oxidation
Organism: Helicobacter pylori Hp H 21
10 reactions and 7 genes.
Reactions are grouped by the subsystem they have in other AGORA2 strains.

1. acetyl-CoA C-acyltransferase (butanoyl-CoA) (r), EC 2.3.1.16
   Acetyl-CoA + Butanoyl-CoA <-> 3-Oxohexanoyl-CoA + Coenzyme A  (cytoplasm)
   Genes: AYS33_RS03395 or AYS33_RS03395 or WP_001006934.1
   MetaNetX MNXR343

2. acetyl-CoA C-acyltransferase (hexanoyl-CoA) (r), EC 2.3.1.16
   Acetyl-CoA + Hexanoyl-CoA (n-C6:0CoA) <-> 3-Oxooctanoyl-CoA + Coenzyme A  (cytoplasm)
   Genes: AYS33_RS03395
   MetaNetX MNXR344

3. acetyl-CoA C-acyltransferase (octanoyl-CoA) (r), EC 2.3.1.16
   Acetyl-CoA + Octanoyl-CoA (n-C8:0CoA) <-> 3-Oxodecanoyl-CoA + Coenzyme A  (cytoplasm)
   Genes: AYS33_RS03395
   MetaNetX MNXR345

4. acetyl-CoA C-acyltransferase (decanoyl-CoA) (r), EC 2.3.1.16
   Acetyl-CoA + Decanoyl-CoA (n-C10:0CoA) <-> 3-Oxododecanoyl-CoA + Coenzyme A  (cytoplasm)
   Genes: AYS33_RS03395
   MetaNetX MNXR346

5. acetyl-CoA C-acyltransferase (dodecanoyl-CoA) (r), EC 2.3.1.16
   Acetyl-CoA + Dodecanoyl-CoA (n-C12:0CoA) <-> 3-Oxotetradecanoyl-CoA + Coenzyme A  (cytoplasm)
   Genes: AYS33_RS03395
   MetaNetX MNXR347

6. acetyl-CoA C-acyltransferase (tetradecanoyl-CoA) (r), EC 2.3.1.16
   Acetyl-CoA + Tetradecanoyl-CoA (n-C14:0CoA) <-> 3-oxopalmitoyl-CoA(4-) + Coenzyme A  (cytoplasm)
   Genes: AYS33_RS03395
   MetaNetX MNXR348

7. O-Acylcarnitine acylhydrolase
   Water + O-Acylcarnitine <-> R total + L-Carnitine + proton  (cytoplasm)
   Genes: WP_000542167.1

8. Fatty-Acyl-Acp Hydrolase, EC 3.1.2.14
   Dodecanoyl-ACP (n-C12:0ACP) + Water <-> acyl carrier protein + laurate + proton  (cytoplasm)
   MetaNetX MNXR36855

9. Acetyl Coenzyme A Acp Transacylase, EC 2.3.1.38
   acyl carrier protein + Acetyl-CoA <-> Acetyl-ACP + Coenzyme A  (cytoplasm)
   Genes: AYS33_RS01185 and AYS33_RS02705
   MetaNetX MNXR35617

10. Palmitoyl-CoA:retinol O-acyltransferase
   O2 + Palmitoyl-CoA (n-C16:0CoA) + All-trans-Retinol -> Retinyl Palmitate + Coenzyme A + Water  (cytoplasm)
   Genes: WP_001191507.1 or AYS33_RS05080

Genes: AYS33_RS03395, WP_001006934.1, WP_000542167.1, AYS33_RS01185, AYS33_RS02705, WP_001191507.1, AYS33_RS05080